One subsystem of bin17.mdl (vicru93/Community-scale-metabolic-modelling-in-AD), a genome-scale metabolic model of an organism or community that the file does not name: 27 reactions and 6 genes.
The model file names no subsystems; reactions are grouped by the subsystem or pathway that their identifiers have in BiGG, VMH, KEGG or MetaCyc, so a group may be only a fragment of its pathway.

- ATP + 1,2-Diacyl-sn-glycerol ditetradec-7-enoyl -> ADP + 1,2-ditetradec-7-enoyl-sn-glycerol 3-phosphate in the cytosol. diacylglycerol kinase (n-C14:1) (EC 2.7.1.107), encoded by g_UBA5348.CDS.591_mRNA and g_UBA5348.CDS.591. MetaNetX MNXR135767.
- CTP + 1,2-ditetradec-7-enoyl-sn-glycerol 3-phosphate -> PPi + H+ + CDP-1,2-ditetradec-7-enoylglycerol in the cytosol. CDP-diacylglycerol synthetase (n-C14:1) (EC 2.7.7.41), encoded by g_UBA5348.CDS.214 and g_UBA5348.CDS.214_mRNA. MetaNetX MNXR97156.
- Glycerol-3-phosphate + CDP-1,2-ditetradec-7-enoylglycerol <-> CMP + Phosphatidylglycerophosphate ditetradec-7-enoyl in the cytosol. Phosphatidylglycerol synthase (n-C14:1) (EC 2.7.8.5), encoded by g_UBA5348.CDS.970 and g_UBA5348.CDS.970_mRNA. MetaNetX MNXR135939.
- ATP + 1,2-Diacyl-sn-glycerol dioctadec-11-enoyl <-> ADP + 1,2-dioctadec-11-enoyl-sn-glycerol 3-phosphate in the cytosol. diacylglycerol kinase (n-C18:1) (EC 2.7.1.107), encoded by g_UBA5348.CDS.591_mRNA and g_UBA5348.CDS.591. MetaNetX MNXR135771.
- CTP + 1,2-dioctadec-11-enoyl-sn-glycerol 3-phosphate -> PPi + H+ + CDP-1,2-dioctadec-11-enoylglycerol in the cytosol. CDP-diacylglycerol synthetase (n-C18:1) (EC 2.7.7.41), encoded by g_UBA5348.CDS.214 and g_UBA5348.CDS.214_mRNA. MetaNetX MNXR97161.
- Glycerol-3-phosphate + CDP-1,2-dioctadec-11-enoylglycerol <-> CMP + Phosphatidylglycerophosphate dioctadec-11-enoyl in the cytosol. Phosphatidylglycerol synthase (n-C18:1) (EC 2.7.8.5), encoded by g_UBA5348.CDS.970 and g_UBA5348.CDS.970_mRNA. MetaNetX MNXR135940.
- ATP + 1,2-Diacyl-sn-glycerol dihexadecanoyl -> ADP + 1,2-dihexadecanoyl-sn-glycerol 3-phosphate in the cytosol. diacylglycerol kinase (n-C16:0) (EC 2.7.1.107), encoded by g_UBA5348.CDS.591_mRNA and g_UBA5348.CDS.591. MetaNetX MNXR135768.
- CTP + 1,2-dihexadecanoyl-sn-glycerol 3-phosphate -> PPi + H+ + CDP-1,2-dihexadecanoylglycerol in the cytosol. CDP-diacylglycerol synthetase (n-C16:0) (EC 2.7.7.41), encoded by g_UBA5348.CDS.214 and g_UBA5348.CDS.214_mRNA. MetaNetX MNXR97157.
- Glycerol-3-phosphate + CDP-1,2-dihexadecanoylglycerol <-> CMP + Phosphatidylglycerophosphate dihexadecanoyl in the cytosol. Phosphatidylglycerol synthase (n-C16:0) (EC 2.7.8.5), encoded by g_UBA5348.CDS.970 and g_UBA5348.CDS.970_mRNA. MetaNetX MNXR102592.
- ATP + 1,2-Diacyl-sn-glycerol didodecanoyl -> ADP + 1,2-didodecanoyl-sn-glycerol 3-phosphate in the cytosol. diacylglycerol kinase (n-C12:0) (EC 2.7.1.107), encoded by g_UBA5348.CDS.591_mRNA and g_UBA5348.CDS.591. MetaNetX MNXR135765.
- CTP + 1,2-didodecanoyl-sn-glycerol 3-phosphate -> PPi + H+ + CDP-1,2-didodecanoylglycerol in the cytosol. CDP-diacylglycerol synthetase (n-C12:0) (EC 2.7.7.41), encoded by g_UBA5348.CDS.214 and g_UBA5348.CDS.214_mRNA. MetaNetX MNXR97154.
- Glycerol-3-phosphate + CDP-1,2-didodecanoylglycerol <-> CMP + Phosphatidylglycerophosphate didodecanoyl in the cytosol. Phosphatidylglycerol synthase (n-C12:0) (EC 2.7.8.5), encoded by g_UBA5348.CDS.970 and g_UBA5348.CDS.970_mRNA. MetaNetX MNXR135937.
- ATP + 1,2-Diacyl-sn-glycerol ditetradecanoyl -> ADP + 1,2-ditetradecanoyl-sn-glycerol 3-phosphate in the cytosol. diacylglycerol kinase (n-C14:0) (EC 2.7.1.107), encoded by g_UBA5348.CDS.591_mRNA and g_UBA5348.CDS.591. MetaNetX MNXR135766.
- CTP + 1,2-ditetradecanoyl-sn-glycerol 3-phosphate -> PPi + H+ + CDP-1,2-ditetradecanoylglycerol in the cytosol. CDP-diacylglycerol synthetase (n-C14:0) (EC 2.7.7.41), encoded by g_UBA5348.CDS.214 and g_UBA5348.CDS.214_mRNA. MetaNetX MNXR97155.
- Glycerol-3-phosphate + CDP-1,2-ditetradecanoylglycerol <-> CMP + Phosphatidylglycerophosphate ditetradecanoyl in the cytosol. Phosphatidylglycerol synthase (n-C14:0) (EC 2.7.8.5), encoded by g_UBA5348.CDS.970 and g_UBA5348.CDS.970_mRNA. MetaNetX MNXR135938.
- ATP + 1,2-Diacyl-sn-glycerol dihexadec-9-enoyl -> ADP + 1,2-dihexadec-9-enoyl-sn-glycerol 3-phosphate in the cytosol. diacylglycerol kinase (n-C16:1) (EC 2.7.1.107), encoded by g_UBA5348.CDS.591_mRNA and g_UBA5348.CDS.591. MetaNetX MNXR135769.
- CTP + 1,2-dihexadec-9-enoyl-sn-glycerol 3-phosphate -> PPi + H+ + CDP-1,2-dihexadec-9-enoylglycerol in the cytosol. CDP-diacylglycerol synthetase (n-C16:1) (EC 2.7.7.41), encoded by g_UBA5348.CDS.214 and g_UBA5348.CDS.214_mRNA. MetaNetX MNXR97159.
- Glycerol-3-phosphate + CDP-1,2-dihexadec-9-enoylglycerol <-> CMP + Phosphatidylglycerophosphate dihexadec-9-enoyl in the cytosol. Phosphatidylglycerol synthase (n-C16:1) (EC 2.7.8.5), encoded by g_UBA5348.CDS.970 and g_UBA5348.CDS.970_mRNA. MetaNetX MNXR102594.
- NADH + H+ + Glycerone-phosphate -> NAD + Glycerol-3-phosphate in the cytosol. sn-Glycerol-3-phosphate:NAD+ 2-oxidoreductase (EC 1.1.1.8, 1.1.1.94), no gene assigned. Rhea 11095; KEGG R00842; MetaNetX MNXR99876.
- Glycerol-3-phosphate + CDP-1,2-dioctadecanoylglycerol <-> CMP + Phosphatidylglycerophosphate dioctadecanoyl in the cytosol. Phosphatidylglycerol synthase (n-C18:0) (EC 2.7.8.5), encoded by g_UBA5348.CDS.970 and g_UBA5348.CDS.970_mRNA. MetaNetX MNXR102595.
- H2O + Phosphatidylglycerophosphate dioctadecanoyl -> Phosphate + H+ + Phosphatidylglycerol dioctadecanoyl in the cytosol. phosphatidylglycerol phosphate phosphatase (n-C18:0) (EC 3.1.3.27), no gene assigned. MetaNetX MNXR102566.
- CMP + 2 H+ + Glycerol-3-phosphate -> H2O + CDPglycerol in the cytosol. CDPglycerol phosphoglycerohydrolase (EC 3.6.1.16), no gene assigned. Rhea 21695; KEGG R00855; MetaNetX MNXR106718.
- CTP + 1,2-dioctadecanoyl-sn-glycerol 3-phosphate -> PPi + H+ + CDP-1,2-dioctadecanoylglycerol in the cytosol. CDP-diacylglycerol synthetase (n-C18:0) (EC 2.7.7.41), encoded by g_UBA5348.CDS.214 and g_UBA5348.CDS.214_mRNA. MetaNetX MNXR97160.
- L-Serine + CDP-1,2-dioctadecanoylglycerol -> CMP + 2 H+ + phosphatidylserine dioctadecanoyl in the cytosol. Phosphatidylserine syntase (n-C18:0) (EC 2.7.8.8), no gene assigned. MetaNetX MNXR103271.
- phosphatidylserine dioctadecanoyl + 2 H+ -> CO2 + phosphatidylethanolamine dioctadecanoyl in the cytosol. Phosphatidylserine decarboxylase (n-C18:0) (EC 4.1.1.65), no gene assigned. MetaNetX MNXR103234.
- ATP + 1,2-Diacyl-sn-glycerol dioctadecanoyl -> ADP + 1,2-dioctadecanoyl-sn-glycerol 3-phosphate in the cytosol. diacylglycerol kinase (n-C18:0) (EC 2.7.1.107), encoded by g_UBA5348.CDS.591_mRNA and g_UBA5348.CDS.591. MetaNetX MNXR135770.
- H2O + 1,2-dioctadecanoyl-sn-glycerol 3-phosphate -> Phosphate + H+ + 1,2-Diacyl-sn-glycerol dioctadecanoyl in the cytosol. Phosphatidate phosphatase (n-C18:0) (EC 3.1.3.4), no gene assigned. MetaNetX MNXR135916.

Subsystem: Glycerophospholipid metabolism